Flavin Biosynthesis (SMP0473695, PW494614)

Organism: Escherichia coli IAI39
Category: Metabolite Pathway / Metabolic
Propagated by homology from SMP0001985

Description
The process of flavin biosynthesis starts with GTP being metabolized by interacting with 3 molecules of water through a GTP cyclohydrolase resulting in a release of formic acid, a pyrophosphate, two hydrog ions and 2,5-diamino-6-(5-phospho-D-ribosylamino)pyrimidin-4(3H)-one or 2,5-Diamino-6-hydroxy-4-(5-phosphoribosylamino)pyrimidine. Either of these compounds interacts with a water molecule and a hydrogen ion through a fused diaminohydroxyphosphoribosylaminopyrimidine deaminase / 5-amino-6-(5-phosphoribosylamino)uracil reductase resulting in an ammonium and 5-amino-6-(5-phospho-D-ribosylamino)uracil. This compound then interacts with a hydrogen ion through a NADPH dependent fused diaminohydroxyphosphoribosylaminopyrimidine deaminase / 5-amino-6-(5-phosphoribosylamino)uracil reductase resulting in the release of a NADP and a 5-amino-6-(5-phospho-D-ribitylamino)uracil. This compound then interacts with a water molecule through a 5-amino-6-(5-phospho-D-ribitylamino)uracil phosphatase resulting in a release of a phosphate, and a 5-amino-6-(D-ribitylamino)uracil. D-ribulose 5-phosphate interacts with a3,4-dihydroxy-2-butanone 4-phosphate synthase resulting in the release of formic acid, a hydrogen ion and 1-deoxy-L-glycero-tetrulose 4-phosphate. A 5-amino-6-(D-ribitylamino)uracil and 1-deoxy-L-glycero-tetrulose 4-phosphate interact through a 6,7-dimethyl-8-ribityllumazine synthase resulting in the release of 2 water molecules, a phosphate, a hydrogen ion and a 6,7-dimethyl-8-(1-D-ribityl)lumazine. The latter compound then interacts with a hydrogen ion through a riboflavin synthase resulting in the release of a riboflavin and a 5-amino-6-(d-ribitylamino)uracil. The riboflavin is then phosphorylated through an ATP dependent riboflavin kinase resulting in the release of a ADP, a hydrogen ion and a FLAVIN MONONUCLEOTIDE. The flavin mononucleotide interad with a hydrogen ion and an ATP through the riboflavin kinase resulting in the release of a pyrophosphate and Flavin Adenine dinucleotide. This compound is then exported into the periplasm through a FMN/FAD exporter.

References
PMID 1665332, PMID 8304099, PMID 9278503, PMID 1406588, PMID 16738553, PMID 2254268, PMID 1379743, PMID 9022701, PMID 9023191, PMID 9097039, PMID 12927541, PMID 2985604, PMID 1630901